KBase model GCF_000195875.1: Amino sugar and nucleotide sugar metabolism
Organism: Mycoplasmopsis pulmonis UAB CTIP
6 reactions and 2 genes.
The model file names no subsystems; reactions are grouped by the subsystem or pathway that their identifiers have in BiGG, VMH, KEGG or MetaCyc, so a group may be only a fragment of its pathway.

reaction | equation | compartment | EC | gene rule | PMID
rxn00552_c0: D-glucosamine-6-phosphate aminohydrolase (ketol isomerizing) | H2O + D-Glucosamine phosphate <-> NH3 + D-fructose-6-phosphate | cytosol | 3.5.99.6 | MYPU_RS01835 | -
rxn01484_c0: N-Acetyl-D-glucosamine-6-phosphate amidohydrolase | Acetate + D-Glucosamine phosphate -> H2O + N-Acetyl-D-glucosamine 6-phosphate | cytosol | 3.5.1.25 | - | -
rxn01506_c0: N-Acetyl-D-glucosamine 6-phosphate 2-epimerase | N-Acetyl-D-glucosamine 6-phosphate <-> N-Acetylmannosamine 6-phosphate | cytosol | 5.1.3.9 | MYPU_RS01840 | -
rxn00892_c0: ATP:N-acetyl-D-glucosamine 6-phosphotransferase | ADP + H+ + N-Acetyl-D-glucosamine 6-phosphate -> ATP + N-Acetyl-D-glucosamine | cytosol | 2.7.1.59 | - | -
rxn00461_c0: Phosphoenolpyruvate:UDP-N-acetyl-D-glucosamine 1-carboxyvinyl-transferase | UDP-N-acetylglucosamine + Phosphoenolpyruvate -> Phosphate + UDP-N-acetylglucosamine enolpyruvate | cytosol | 2.5.1.7 | - | -
rxn02285_c0: UDP-N-acetylmuramate:NADP+ oxidoreductase | NADPH + H+ + UDP-N-acetylglucosamine enolpyruvate -> NADP + UDP-MurNAc | cytosol | 1.1.1.158, 1.3.1.98 | - | -

Genes: MYPU_RS01835, MYPU_RS01840